Butanoate metabolism in Listeria monocytogenes EGD
Subsystem of Listeria monocytogenes EGD-e (ModelSEED/ProjectNotebooks), a genome-scale metabolic model of Listeria monocytogenes EGD. It holds 3 reactions and 3 genes.
The model file names no subsystems; reactions are grouped by the subsystem or pathway that their identifiers have in BiGG, VMH, KEGG or MetaCyc, so a group may be only a fragment of its pathway.

- H+ + Butyrate + ATP ⇌ ADP + Butanoylphosphate in the cytosol. ATP:butyrate 1-phosphotransferase (EC 2.7.2.7), encoded by peg_1362.
- Butyryl-CoA + H+ + Phosphate ⇌ CoA + Butanoylphosphate in the cytosol. Butanoyl-CoA:orthophosphate butanoyltransferase (EC 2.3.1.19), encoded by peg_1361.
- Butanal + NADH + H+ ⇌ NAD + n-Butanol in the cytosol. rxn02527 (EC 1.1.1.-), encoded by peg_549.

Genes: peg_1362, peg_549, peg_1361